One subsystem of Achromobacter xylosoxidans GCA_001299175.1 (cristalzucsd/Achromobacter_xylosoxidans), a genome-scale metabolic model of Achromobacter xylosoxidans: 41 reactions and 34 genes.
The model file names no subsystems; reactions are grouped by the subsystem or pathway that their identifiers have in BiGG, VMH, KEGG or MetaCyc, so a group may be only a fragment of its pathway.

1. 3-deoxy -D-manno-octulosonic -acid 8-phosphate synthase, EC 2.5.1.55
   Phosphoenolpyruvate + H2O + D-Arabinose 5-phosphate → Phosphate + 3-Deoxy-D-manno-octulosonate 8-phosphate  (cytoplasm)
   Genes: G_CUI54951__46__1 [CUI54951.1]

2. 3-deoxy-manno-octulosonate-8-phosphatase, EC 3.1.3.45
   H2O + 3-Deoxy-D-manno-octulosonate 8-phosphate → Phosphate + 3-Deoxy-D-manno-2-octulosonate  (cytoplasm)
   Genes: G_CUJ25100__46__1 [CUJ25100.1]

3. 3-deoxy-manno-octulosonate cytidylyltransferase, EC 2.7.7.38
   CTP + 3-Deoxy-D-manno-2-octulosonate → Diphosphate + CMP-3-deoxy-D-manno-octulosonate  (cytoplasm)
   Genes: G_CUI57522__46__1 [CUI57522.1]

4. 3-deoxy-D-manno-octulosonic acid transferase, EC 2.4.99.13
   CMP-3-deoxy-D-manno-octulosonate + KDO-lipid IV(A) → H+ + CMP + KDO(2)-lipid IV(A)  (cytoplasm)
   Genes: G_CUJ08886__46__1 [CUJ08886.1]

5. Endotoxin Synthesis (lauroyl transferase), EC 2.3.1.241
   Dodecanoyl-ACP (n-C12:0ACP) + KDO(2)-lipid IV(A) → KDO(2)-lipid IV(A) with laurate + Acyl carrier protein  (cytoplasm)
   Genes: G_CUJ08340__46__1 [CUJ08340.1] or G_CUJ08340__46__1 [CUJ08340.1]

6. UDP-N-acetylglucosamine acyltransferase, EC 2.3.1.129
   UDP-N-acetyl-D-glucosamine + (R)-3-Hydroxytetradecanoyl-[acyl-carrier protein] ⇌ UDP-3-O-(3-hydroxytetradecanoyl)-N-acetylglucosamine + Acyl carrier protein  (cytoplasm)
   Genes: G_CUI45988__46__1 [CUI45988.1]

7. UDP-3-O-acetylglucosamine deacetylase, EC 3.5.1.108
   UDP-3-O-(3-hydroxytetradecanoyl)-N-acetylglucosamine + H2O → Acetate + UDP-3-O-(3-hydroxytetradecanoyl)-D-glucosamine  (cytoplasm)
   Genes: G_CUJ29483__46__1 [CUJ29483.1]

8. UDP-3-O-(3-hydroxymyristoyl)glucosamine acyltransferase, EC 2.3.1.191
   UDP-3-O-(3-hydroxytetradecanoyl)-D-glucosamine + (R)-3-Hydroxytetradecanoyl-[acyl-carrier protein] → H+ + UDP-2,3-bis(3-hydroxytetradecanoyl)glucosamine + Acyl carrier protein  (cytoplasm)
   Genes: G_CUI46034__46__1 [CUI46034.1]

9. UDP-sugar hydrolase, EC 3.6.1.54
   UDP-2,3-bis(3-hydroxytetradecanoyl)glucosamine + H2O → 2 H+ + UMP + 2,3-Bis(3-hydroxytetradecanoyl)-beta-D-glucosaminyl 1-phosphate  (cytoplasm)
   Genes: G_CUJ44043__46__1 [CUJ44043.1]

10. Lipid A disaccaride synthase, EC 2.4.1.182
   2,3-Bis(3-hydroxytetradecanoyl)-beta-D-glucosaminyl 1-phosphate + UDP-2,3-bis(3-hydroxytetradecanoyl)glucosamine → H+ + Lipid A Disaccharide + UDP  (cytoplasm)
   Genes: G_CUI45965__46__1 [CUI45965.1]

11. Tetraacyldisaccharide 4'kinase, EC 2.7.1.130
   ATP + Lipid A Disaccharide → H+ + ADP + 2,3,2'3'-Tetrakis(beta-hydroxymyristoyl)-D-glucosaminyl-1,6-beta-D-glucosamine 1,4'-bisphosphate  (cytoplasm)
   Genes: G_CUI57462__46__1 [CUI57462.1]

12. 3-deoxy-D-manno-octulosonic acid transferase, EC 2.4.99.12
   CMP-3-deoxy-D-manno-octulosonate + 2,3,2'3'-Tetrakis(beta-hydroxymyristoyl)-D-glucosaminyl-1,6-beta-D-glucosamine 1,4'-bisphosphate → H+ + CMP + KDO-lipid IV(A)  (cytoplasm)
   Genes: G_CUJ08886__46__1 [CUJ08886.1]

13. Endotoxin Synthesis (myristoyl transferase), EC 2.3.1.243
   KDO(2)-lipid IV(A) with laurate + Myristoyl-ACP (n-C14:0ACP) → KDO(2)-lipid (A) + Acyl carrier protein  (cytoplasm)
   Genes: G_CUJ08359__46__1 [CUJ08359.1]

14. Lipid A transport via ABC system (periplasm)
   KDO(2)-lipid (A) [cytoplasm] + ATP [cytoplasm] + H2O [cytoplasm] → H+ [cytoplasm] + ADP [cytoplasm] + Phosphate [cytoplasm] + KDO(2)-lipid (A) [periplasm]
   Genes: G_CUI98052__46__1 [CUI98052.1]

15. Lipid A transport via ABC system (periplasm to extracellular)
   KDO(2)-lipid (A) [periplasm] + ATP [cytoplasm] + H2O [cytoplasm] → H+ [cytoplasm] + ADP [cytoplasm] + Phosphate [cytoplasm] + KDO(2)-lipid (A) [extracellular]
   Genes: (G_CUJ36006__46__1 [CUJ36006.1] or G_CUJ36006__46__1 [CUJ36006.1]) and G_CUJ25147__46__1 [CUJ25147.1] and G_CUJ25130__46__1 [CUJ25130.1] and G_CUI64126__46__1 [CUI64126.1] and G_CUJ11981__46__1 [CUJ11981.1] and G_CUJ25112__46__1 [CUJ25112.1] and G_CUJ28539__46__1 [CUJ28539.1]

16. Lipid A:hexadecanoate transferase (n-C16:0) (extracellular membrane)
   H+ + KDO(2)-lipid (A) + Hexadecanoate (n-C16:0) → Hepta-acylated KDO(2)-lipid (A) + H2O  (extracellular)
   Genes: G_CUJ29329__46__1 [CUJ29329.1]

17. Heptosyltransferase I (LPS core synthesis), EC 2.4
   ADP-L-glycero-D-manno-heptose + KDO(2)-lipid (A) → H+ + Heptosyl-kdo2-lipidA + ADP  (cytoplasm)
   Genes: G_CUJ08910__46__1 [CUJ08910.1]

18. Endotoxin Synthesis (palmitoleoyl ACP)
   Cis-hexadec-9-enoyl-[acyl-carrier protein] (n-C16:1) + KDO(2)-lipid IV(A) → KDO(2)-lipid IV(A) with palmitoleoyl + Acyl carrier protein  (cytoplasm)
   Genes: G_CUJ08359__46__1 [CUJ08359.1]

19. Endotoxin Synthesis (myristoyl transferase)
   KDO(2)-lipid IV(A) with palmitoleoyl + Myristoyl-ACP (n-C14:0ACP) → Cold adapted KDO(2)-lipid (A) + Acyl carrier protein  (cytoplasm)
   Genes: G_CUJ08359__46__1 [CUJ08359.1]

20. Lipid (cold) A transport via ABC system (periplasm)
   ATP [cytoplasm] + H2O [cytoplasm] + Cold adapted KDO(2)-lipid (A) [cytoplasm] → H+ [cytoplasm] + Cold adapted KDO(2)-lipid (A) [periplasm] + ADP [cytoplasm] + Phosphate [cytoplasm]
   Genes: G_CUI98052__46__1 [CUI98052.1]

21. Cold lipid A transport via ABC system (periplasm to extracellular)
   Cold adapted KDO(2)-lipid (A) [periplasm] + ATP [cytoplasm] + H2O [cytoplasm] → H+ [cytoplasm] + ADP [cytoplasm] + Cold adapted KDO(2)-lipid (A) [extracellular] + Phosphate [cytoplasm]
   Genes: G_CUJ25147__46__1 [CUJ25147.1]

22. Glucosyltransferase I (LPS core synthesis)
   Inner core oligosaccharide lipid A (E coli) + UDPglucose → H+ + Glucosyl-inner core oligosaccharide lipid A + UDP  (cytoplasm)
   Genes: G_CUI97870__46__1 [CUI97870.1]

23. Glucosyltransferase III (LPS core synthesis)
   Glucosyl-galactosyl-glucosyl-inner core oligosaccharide lipid A + UDPglucose → H+ + Glucosyl-glucosyl-galactosyl-glucosyl-inner core oligosaccharide lipid A + UDP  (cytoplasm)
   Genes: G_CUI97909__46__1 [CUI97909.1]

24. Heptosyltransferase IV (LPS core synthesis), EC 2.4.1.56
   ADP-L-glycero-D-manno-heptose + Glucosyl-glucosyl-galactosyl-glucosyl-inner core oligosaccharide lipid A → H+ + ADP + Core oligosaccharide lipid A  (cytoplasm)
   Genes: G_CUI99861__46__1 [CUI99861.1]

25. Core oligosaccharide lipid A transport via ABC system (periplasm)
   ATP [cytoplasm] + H2O [cytoplasm] + Core oligosaccharide lipid A [cytoplasm] → H+ [cytoplasm] + ADP [cytoplasm] + Phosphate [cytoplasm] + Core oligosaccharide lipid A [periplasm]
   Genes: G_CUI98052__46__1 [CUI98052.1]

26. Core oligosaccharide lipid A transport via ABC system (periplasm to extracellular)
   ATP [cytoplasm] + Core oligosaccharide lipid A [periplasm] + H2O [cytoplasm] → H+ [cytoplasm] + ADP [cytoplasm] + Phosphate [cytoplasm] + Core oligosaccharide lipid A [extracellular]
   Genes: (G_CUJ36006__46__1 [CUJ36006.1] or G_CUJ36006__46__1 [CUJ36006.1]) and G_CUJ25147__46__1 [CUJ25147.1] and G_CUJ25130__46__1 [CUJ25130.1] and G_CUI64126__46__1 [CUI64126.1] and G_CUJ11981__46__1 [CUJ11981.1] and G_CUJ25112__46__1 [CUJ25112.1] and G_CUJ28539__46__1 [CUJ28539.1]

27. Core oligosaccharide lipid A:hexadecanoate transferase (n-C16:0) (extracellular membrane)
   H+ + Core oligosaccharide lipid A + Hexadecanoate (n-C16:0) → Hepta-acylated core oligosaccharide lipid A (E. coli) + H2O  (extracellular)
   Genes: G_CUJ29329__46__1 [CUJ29329.1]

28. Enterobacterial common antigen transferase (flippase, cytoplasm to periplasm)
   Undecaprenyl-diphospho N-acetylglucosamine-N-acetylmannosaminuronate-N-acetamido-4,6-dideoxy-D-galactose [cytoplasm] → Undecaprenyl-diphospho N-acetylglucosamine-N-acetylmannosaminuronate-N-acetamido-4,6-dideoxy-D-galactose [periplasm]
   Genes: G_CUJ08075__46__1 [CUJ08075.1]

29. KDO(2)-lipid IV A transport via ABC system (periplasm to extracellular)
   ATP [cytoplasm] + KDO(2)-lipid IV(A) [periplasm] + H2O [cytoplasm] → H+ [cytoplasm] + ADP [cytoplasm] + Phosphate [cytoplasm] + KDO(2)-lipid IV(A) [extracellular]
   Genes: G_CUJ25147__46__1 [CUJ25147.1]

30. Arabinose modified core oligosaccharide lipid A transport via ABC system (periplasm to extracellular)
   ATP [cytoplasm] + 4-Amino-4-deoxy-L-arabinose modified core oligosaccharide lipid A [periplasm] + H2O [cytoplasm] → H+ [cytoplasm] + ADP [cytoplasm] + Phosphate [cytoplasm] + 4-Amino-4-deoxy-L-arabinose modified core oligosaccharide lipid A [extracellular]
   Genes: G_CUJ25147__46__1 [CUJ25147.1]

31. Enterobacterial common antigen (x4) core oligosaccharide lipid A transport via ABC system (periplasm to extracellular)
   ATP [cytoplasm] + (enterobacterial common antigen)x4 core oligosaccharide lipid A [periplasm] + H2O [cytoplasm] → H+ [cytoplasm] + ADP [cytoplasm] + Phosphate [cytoplasm] + (enterobacterial common antigen)x4 core oligosaccharide lipid A [extracellular]
   Genes: G_CUI68446__46__1 [CUI68446.1]

32. Core oligosaccharide lipid A diphosphate transport via ABC system (periplasm to extracellular)
   Core oligosaccharide lipid A diphosphate [periplasm] + ATP [cytoplasm] + H2O [cytoplasm] → H+ [cytoplasm] + ADP [cytoplasm] + Phosphate [cytoplasm] + Core oligosaccharide lipid A diphosphate [extracellular]
   Genes: G_CUJ25147__46__1 [CUJ25147.1]

33. Sedoheptulose 7-phosphate isomerase, EC 5.3.1.28
   Sedoheptulose 7-phosphate → D-Glycero-D-manno-heptose 7-phosphate  (cytoplasm)
   Genes: G_CUJ25321__46__1 [CUJ25321.1]

34. D-glycero-D-manno-heptose 7-phosphate kinase
   ATP + D-Glycero-D-manno-heptose 7-phosphate → H+ + ADP + D-Glycero-D-manno-heptose 1,7-bisphosphate  (cytoplasm)
   Genes: G_CUI66722__46__1 [CUI66722.1]

35. D-glycero-D-manno-heptose 1,7-bisphosphate phosphatase
   H2O + D-Glycero-D-manno-heptose 1,7-bisphosphate → Phosphate + D-Glycero-D-manno-heptose 1-phosphate  (cytoplasm)
   Genes: G_CUJ28343__46__1 [CUJ28343.1]

36. D-glycero-D-manno-hepose 1-phosphate adenyltransferase, EC 2.7.7.70
   H+ + ATP + D-Glycero-D-manno-heptose 1-phosphate → Diphosphate + ADP-D-glycero-D-manno-heptose  (cytoplasm)
   Genes: G_CUJ05094__46__1 [CUJ05094.1] or G_CUI66722__46__1 [CUI66722.1]

37. ADP-D-glycero-D-manno-heptose epimerase, EC 5.1.3.20
   ADP-D-glycero-D-manno-heptose → ADP-L-glycero-D-manno-heptose  (cytoplasm)
   Genes: G_CUI66744__46__1 [CUI66744.1]

38. Heptosyltransferase III (LPS core synthesis)
   ADP-L-glycero-D-manno-heptose + Phospho-heptosyl-heptosyl-kdo2-lipidA → Heptosyl-phospho-heptosyl-heptosyl-kdo2-lipidA + H+ + ADP  (cytoplasm)
   Genes: G_CUJ08910__46__1 [CUJ08910.1]

39. Phosphoethanolamine lipid A transport via ABC system (periplasm to extracellular)
   ATP [cytoplasm] + Phosphoethanolamine KDO(2)-lipid (A) [periplasm] + H2O [cytoplasm] → H+ [cytoplasm] + ADP [cytoplasm] + Phosphate [cytoplasm] + Phosphoethanolamine KDO(2)-lipid (A) [extracellular]
   Genes: G_CUI94089__46__1 [CUI94089.1]

40. O16 antigen (x4) core oligosaccharide lipid A transport via ABC system (periplasm to extracellular)
   ATP [cytoplasm] + H2O [cytoplasm] + (O16 antigen)x4 core oligosaccharide lipid A [periplasm] → H+ [cytoplasm] + (O16 antigen)x4 core oligosaccharide lipid A [extracellular] + ADP [cytoplasm] + Phosphate [cytoplasm]
   Genes: (G_CUJ36006__46__1 [CUJ36006.1] or G_CUJ36006__46__1 [CUJ36006.1]) and G_CUJ25147__46__1 [CUJ25147.1] and G_CUJ25130__46__1 [CUJ25130.1] and G_CUI64126__46__1 [CUI64126.1] and G_CUJ11981__46__1 [CUJ11981.1] and G_CUJ25112__46__1 [CUJ25112.1] and G_CUJ28539__46__1 [CUJ28539.1]

41. Undecaprenyl phosphate-L-Ara4FN transferase
   Uridine 5''-diphospho-{beta}-4-deoxy-4-formamido-L-arabinose + Undecaprenyl phosphate → Undecaprenyl phosphate-4-amino-4-formyl-L-arabinose + UDP  (cytoplasm)
   Genes: G_CUJ14437__46__1 [CUJ14437.1]

Genes: G_CUJ44043__46__1, G_CUI45965__46__1, G_CUI57522__46__1, G_CUJ08340__46__1, G_CUJ08359__46__1, G_CUJ28343__46__1, G_CUI66744__46__1, G_CUJ05094__46__1, G_CUI66722__46__1, G_CUI54951__46__1, G_CUJ25100__46__1, G_CUJ29483__46__1, G_CUJ29329__46__1, G_CUI97870__46__1, G_CUI98052__46__1, G_CUI97909__46__1, G_CUJ08075__46__1, G_CUJ25147__46__1, G_CUI68446__46__1, G_CUJ25321__46__1, G_CUI94089__46__1, G_CUI46034__46__1, G_CUJ36006__46__1, G_CUJ25130__46__1, G_CUI64126__46__1, G_CUJ11981__46__1, G_CUJ25112__46__1, G_CUJ28539__46__1, G_CUJ14437__46__1, G_CUI45988__46__1, G_CUJ08910__46__1, G_CUJ08886__46__1, G_CUI99861__46__1, G_CUI57462__46__1

Subsystem: Lipopolysaccharide Biosynthesis / Recycling